Pathway: Phenylalanine, tyrosine and tryptophan biosynthesis - Pseudoalteromonas sp. Bsw20308
KEGG pathway pbw00400
Organism: Pseudoalteromonas sp. Bsw20308 (Prokaryotes > Bacteria > other Gammaproteobacteria > Pseudoalteromonas)
The steps and any description are KEGG's general ones. This genome's genes are matched to them by orthology.
Class: Metabolism > Amino acid metabolism

[Shikimate pathway, phosphoenolpyruvate + erythrose-4P => chorismate (module M00022, complete in this genome)]
1) Phosphoenolpyruvate + D-Erythrose 4-phosphate => 2-Dehydro-3-deoxy-D-arabino-heptonate 7-phosphate. Phosphoenolpyruvate + D-Erythrose 4-phosphate + H2O <=> 2-Dehydro-3-deoxy-D-arabino-heptonate 7-phosphate + Orthophosphate (R01826, EC 2.5.1.54). Catalysed by 3-deoxy-7-phosphoheptulonate synthase: D172_020190.
2) 2-Dehydro-3-deoxy-D-arabino-heptonate 7-phosphate => 3-Dehydroquinate. 2-Dehydro-3-deoxy-D-arabino-heptonate 7-phosphate <=> 3-Dehydroquinate + Orthophosphate (R03083, EC 4.2.3.4). Catalysed by 3-dehydroquinate synthase: D172_015835.
3) 3-Dehydroquinate <=> 3-Dehydroshikimate. 3-Dehydroquinate <=> 3-Dehydroshikimate + H2O (R03084, EC 4.2.1.10). Catalysed by 3-dehydroquinate dehydratase II: D172_001695.
4) 3-Dehydroshikimate <=> Shikimate. Shikimate + NADP+ <=> 3-Dehydroshikimate + NADPH + H+ (R02413, EC 1.1.1.25). Catalysed by shikimate dehydrogenase: D172_000025.
5) Shikimate => Shikimate 3-phosphate. ATP + Shikimate <=> ADP + Shikimate 3-phosphate (R02412, EC 2.7.1.71). Catalysed by shikimate kinase: aroK (D172_015840).
6) Shikimate 3-phosphate <=> 5-O-(1-Carboxyvinyl)-3-phosphoshikimate. Phosphoenolpyruvate + Shikimate 3-phosphate <=> Orthophosphate + 5-O-(1-Carboxyvinyl)-3-phosphoshikimate (R03460, EC 2.5.1.19). Catalysed by 3-phosphoshikimate 1-carboxyvinyltransferase: D172_009185.
7) 5-O-(1-Carboxyvinyl)-3-phosphoshikimate => Chorismate. 5-O-(1-Carboxyvinyl)-3-phosphoshikimate <=> Chorismate + Orthophosphate (R01714, EC 4.2.3.5). Catalysed by chorismate synthase: D172_005845.

[Tryptophan biosynthesis, chorismate => tryptophan (module M00023, partly present)]
1) Chorismate => Anthranilate. Chorismate + Ammonia <=> Anthranilate + Pyruvate + H2O (R00985, EC 4.1.3.27). Catalysed by anthranilate synthase component I: D172_010140; anthranilate synthase component II: D172_010145, D172_001405. Alternatively: Chorismate + L-Glutamine <=> Anthranilate + Pyruvate + L-Glutamate (R00986, EC 4.1.3.27). Catalysed by anthranilate synthase component I: D172_010140; anthranilate synthase component II: D172_010145, D172_001405.
2) Anthranilate <=> N-(5-Phospho-D-ribosyl)anthranilate. Reaction R01073. No gene is listed for this step.
3) N-(5-Phospho-D-ribosyl)anthranilate <=> 1-(2-Carboxyphenylamino)-1-deoxy-D-ribulose 5-phosphate (R03509, EC 5.3.1.24). Catalysed by phosphoribosylanthranilate isomerase: D172_001495; indole-3-glycerol phosphate synthase / phosphoribosylanthranilate isomerase: D172_010155.
4) 1-(2-Carboxyphenylamino)-1-deoxy-D-ribulose 5-phosphate <=> Indoleglycerol phosphate. 1-(2-Carboxyphenylamino)-1-deoxy-D-ribulose 5-phosphate <=> Indoleglycerol phosphate + CO2 + H2O (R03508, EC 4.1.1.48). Catalysed by indole-3-glycerol phosphate synthase / phosphoribosylanthranilate isomerase: D172_010155.
5) Indoleglycerol phosphate <=> L-Tryptophan. L-Serine + Indoleglycerol phosphate <=> L-Tryptophan + D-Glyceraldehyde 3-phosphate + H2O (R02722, EC 4.2.1.20). Catalysed by tryptophan synthase alpha chain: D172_010165; tryptophan synthase beta chain: D172_010160.

[Phenylalanine biosynthesis, chorismate => phenylpyruvate => phenylalanine (module M00024, partly present)]
1) Chorismate <=> Prephenate (R01715, EC 5.4.99.5). Catalysed by chorismate mutase / prephenate dehydratase: D172_005605; chorismate mutase / prephenate dehydrogenase: tyrA (D172_005600).
2) Prephenate => Phenylpyruvate. Prephenate <=> Phenylpyruvate + H2O + CO2 (R01373, EC 4.2.1.51). Catalysed by chorismate mutase / prephenate dehydratase: D172_005605.
3) Phenylpyruvate <=> L-Phenylalanine. L-Phenylalanine + 2-Oxoglutarate <=> Phenylpyruvate + L-Glutamate (R00694, EC 2.6.1.1, 2.6.1.9). Catalysed by aspartate aminotransferase: D172_005635; histidinol-phosphate aminotransferase: D172_019780.

[Tyrosine biosynthesis, chorismate => HPP => tyrosine (module M00025, partly present)]
1) Chorismate <=> Prephenate. Reaction R01715 (D172_005605, tyrA), as in step 1 of module M00024.
2) Prephenate <=> 3-(4-Hydroxyphenyl)pyruvate. Prephenate + NAD+ <=> 3-(4-Hydroxyphenyl)pyruvate + CO2 + NADH + H+ (R01728, EC 1.3.1.12). Catalysed by chorismate mutase / prephenate dehydrogenase: tyrA.
3) 3-(4-Hydroxyphenyl)pyruvate <=> L-Tyrosine. L-Tyrosine + 2-Oxoglutarate <=> 3-(4-Hydroxyphenyl)pyruvate + L-Glutamate (R00734, EC 2.6.1.1, 2.6.1.9). Catalysed by aspartate aminotransferase: D172_005635; histidinol-phosphate aminotransferase: D172_019780.

[Further reactions]
- L-Arogenate => L-Phenylalanine. L-Arogenate <=> L-Phenylalanine + H2O + CO2 (R00691, EC 4.2.1.51). Catalysed by chorismate mutase / prephenate dehydratase: D172_005605.
- Indoleglycerol phosphate <=> Indole. Indoleglycerol phosphate <=> Indole + D-Glyceraldehyde 3-phosphate (R02340, EC 4.2.1.20). Catalysed by tryptophan synthase alpha chain: D172_010165; tryptophan synthase beta chain: D172_010160.
- Indole => L-Tryptophan. L-Serine + Indole <=> L-Tryptophan + H2O (R00674, EC 4.2.1.20). Catalysed by tryptophan synthase alpha chain: D172_010165; tryptophan synthase beta chain: D172_010160.
- L-Phenylalanine => L-Tyrosine. Tetrahydrobiopterin + L-Phenylalanine + Oxygen <=> Dihydrobiopterin + L-Tyrosine + H2O (R01795, EC 1.14.16.1). Catalysed by phenylalanine-4-hydroxylase: phhA (D172_012710).

[Modules complete in this genome]
- Shikimate pathway, phosphoenolpyruvate + erythrose-4P => chorismate (M00022)
